Membrane Lipid Metabolism in an organism or community that the file does not name
Subsystem of SRR9222247.asm1 (Gibbons-Lab/2021_microbiome_course_data), a genome-scale metabolic model of an organism or community that the file does not name. It holds 7 reactions and 7 genes.
The model file names no subsystems; reactions are grouped by the subsystem or pathway that their identifiers have in BiGG, VMH, KEGG or MetaCyc, so a group may be only a fragment of its pathway.

1. Acetyl-CoA C-acyltransferase (hexanoyl-CoA) (r), EC 2.3.1.9
   Acetyl-CoA + Hexanoyl-CoA (n-C6:0CoA) <=> 3-Oxooctanoyl-CoA + CoA  (cytosol)

2. Acetyl-CoA carboxylase, EC 6.4.1.2
   Acetyl-CoA + ATP + Bicarbonate => ADP + H+ + Malonyl CoA + Phosphate  (cytosol)
   Genes: k79_19_57 or k79_75_220 or k79_75_221 or k79_75_222 or (k79_75_220 and k79_75_221) or (k79_75_220 and k79_75_222) or (k79_75_219 and k79_75_220 and k79_75_221 and k79_75_222) or (k79_19_57 and k79_75_219 and k79_75_220 and k79_75_221 and k79_75_222)

3. Malonyl-CoA-ACP transacylase, EC 2.3.1.-, 2.3.1.0, 2.3.1.39, 2.3.1.85, 2.3.1.86
   Acyl carrier protein + Malonyl CoA <=> CoA + Malonyl-[acyl-carrier protein]  (cytosol)
   Genes: k79_75_119 or k79_75_225 or (k79_75_119 and k79_75_225)

4. Acyl-CoA dehydrogenase (tetradecanoyl-CoA), EC 1.3.3.6, 1.3.8.7, 1.3.8.8, 1.3.8.9, 1.3.99.-, 1.3.99.3
   FAD + Tetradecanoyl-CoA (n-C14:0CoA) <=> FADH2 + Trans-Tetradec-2-enoyl-CoA  (cytosol)

5. 3-cis-2-trans-enoyl-CoA isomerase, EC 5.3.3.8
   Tetradecenoyl-CoA (n-C14:1CoA) <=> Trans-Tetradec-2-enoyl-CoA  (cytosol)

6. Acyl-CoA dehydrogenase (hexadecanoyl-CoA), EC 1.3.3.6, 1.3.8.7, 1.3.8.8, 1.3.8.9, 1.3.99.-, 1.3.99.3
   FAD + Palmitoyl-CoA (n-C16:0CoA) <=> FADH2 + Trans-Hexadec-2-enoyl-CoA  (cytosol)

7. 3-cis-2-trans-enoyl-CoA isomerase, EC 5.3.3.8
   Hexadecenoyl-CoA (n-C16:1CoA) <=> Trans-Hexadec-2-enoyl-CoA  (cytosol)